Arginine and proline metabolism in Staphylococcus aureus HIF003 B2N C
Subsystem of AGORA2 Staphylococcus aureus HIF003 B2N C, a genome-scale metabolic model of Staphylococcus aureus HIF003 B2N C, version 2.01. It holds 25 reactions and 27 genes.

1. 5-deoxyadenosine nuclosidase (5DOAN)
   5-Deoxyadenosine + Water → 5-deoxyribose + Adenine  (cytosol)

2. acetylornithine transaminase (ACOTA), EC 2.6.1.11
   N(2)-acetyl-L-ornithine + 2-Oxoglutarate ⇌ 2-acetamido-5-oxopentanoate + L-glutamate  (cytosol)
   Genes: 1156998.3.2238_7.peg

3. ornithine transacetylase (ORNTAC), EC 2.3.1.35
   N(2)-acetyl-L-ornithine + L-glutamate ⇌ N-acetyl-L-glutamate(2-) + Ornithine  (cytosol)
   Genes: 1156998.3.1410_17.peg

4. acetylglutamate kinase (ACGK), EC 2.7.2.8
   N-acetyl-L-glutamate(2-) + ATP → N-acetyl-L-gamma-glutamyl phosphate(3-) + ADP  (cytosol)
   Genes: 1156998.3.2237_19_1.peg

5. ornithine cyclodeaminase (ORNCD), EC 4.3.1.12
   Ornithine → Ammonium + L-proline  (cytosol)
   Genes: 1156998.3.2167.peg

6. L-ProlineNADP+ 5-oxidoreductase (P5CRyr), EC 1.5.1.2
   Nicotinamide adenine dinucleotide phosphate + L-proline ⇌ 1-Pyrroline-5-carboxylate + 2 proton + Nicotinamide adenine dinucleotide phosphate - reduced  (cytosol)
   Genes: SW1_RS08555

7. L-ProlineNAD+ 5-Oxidoreductase (PRO1x), EC 1.5.1.2, 1.5.99.8
   Nicotinamide adenine dinucleotide + L-proline → 1-Pyrroline-5-carboxylate + 2 proton + Nicotinamide adenine dinucleotide - reduced  (cytosol)
   Genes: SW1_RS08555

8. Proline Dehydrogenase (PROD2), EC 1.5.-.-, 1.5.99.8
   Flavin adenine dinucleotide oxidized + L-proline → 1-Pyrroline-5-carboxylate + Flavin adenine dinucleotide reduced + proton  (cytosol)
   Genes: SW1_RS09785

9. ornithine transaminase (ORNTA), EC 2.6.1.13
   2-Oxoglutarate + Ornithine → L-Glutamate 5-semialdehyde + L-glutamate  (cytosol)
   Genes: SW1_RS15190

10. Adenosylmethionine Decarboxylase (ADMDC), EC 4.1.1.50
   S-Adenosyl-L-methionine + proton → S-Adenosylmethioninamine + Carbon dioxide  (cytosol)

11. allophanate hydrolase (ALPHNH), EC 3.5.1.54
   Allophanate + Water + 3 proton → 2 Carbon dioxide + 2 Ammonium  (cytosol)
   Genes: (SW1_RS09055 or SW1_RS05120) and (SW1_RS09050 or SW1_RS05125)

12. amidase (AMID), EC 3.5.1.4
   4-Guanidinobutanamide + Water → 4-Guanidinobutanoate + Ammonium  (cytosol)
   Genes: SW1_RS11160

13. amidase (AMID2), EC 3.5.1.4
   Water + 2-Phenylacetamide → Ammonium + phenylacetate  (cytosol)
   Genes: SW1_RS11160

14. amidase (AMID4), EC 3.5.1.4
   Acetamide + Water → Acetate + Ammonium  (cytosol)
   Genes: SW1_RS11160

15. amidase (AMID5), EC 3.5.1.4
   Acrylamide + Water → acrylate + Ammonium  (cytosol)
   Genes: SW1_RS11160

16. Arginine deiminase (ARGDA), EC 3.5.3.6
   L-arginine + Water → L-citrulline + Ammonium  (cytosol)
   Genes: SW1_RS14155

17. arginine decarboxylase (ARGDC), EC 4.1.1.19
   L-arginine + proton → agmatinium(2+) + Carbon dioxide  (cytosol)
   Genes: SW1_RS16510

18. agmatinase (AGMT), EC 3.5.3.11
   agmatinium(2+) + Water → Putrescine + Urea  (cytosol)

19. urease (UREA), EC 3.5.1.5
   Water + 2 proton + Urea → Carbon dioxide + 2 Ammonium  (cytosol)
   Genes: (SW1_RS12455 and SW1_RS12460 and SW1_RS12465) or (SW1_RS12470 and SW1_RS12485 and SW1_RS12480 and SW1_RS12475)

20. Carbamate kinase (CBMKr), EC 2.7.2.2
   ATP + Carbon dioxide + Ammonium ⇌ ADP + Carbamoyl phosphate + 2 proton  (cytosol)
   Genes: SW1_RS14140 or SW1_RS06860

21. L-Erythro-4-Hydroxyglutamate:2-Oxoglutarate Aminotransferase (EHGLAT), EC 2.6.1.1
   2-Oxoglutarate + erythro-4-hydroxy-L-glutamate(1-) → 4-hydroxy-2-oxoglutarate(2-) + L-glutamate  (cytosol)
   Genes: SW1_RS10800 or SW1_RS14815

22. methylthioadenosine nucleosidase (MTAN), EC 3.2.2.16
   5-Methylthioadenosine + Water → 5-Methylthio-D-ribose + Adenine  (cytosol)
   Genes: SW1_RS09015 and SW1_RS09015

23. Nitric Oxide Synthase (Intermediate Forming) (NOS1), EC 1.14.13.39
   L-arginine + proton + Nicotinamide adenine dinucleotide phosphate - reduced + O2 → Water + Nicotinamide adenine dinucleotide phosphate + N-(omega)-Hydroxyarginine  (cytosol)
   Genes: SW1_RS10695

24. N-(omega)-Hydroxyarginine,NADPH:oxygen oxidoreductase (nitric-oxide-forming) (NWHARGOX), EC 1.14.13.165
   Nicotinamide adenine dinucleotide phosphate - reduced + 2 N-(omega)-Hydroxyarginine + 2 O2 → 2 L-citrulline + 2 Water + proton + Nicotinamide adenine dinucleotide phosphate + 2 Nitric oxide  (cytosol)
   Genes: SW1_RS10695

25. Proline dehydrogenase (trans-4-Hydroxy-L-proline) (PROD3), EC 1.5.99.8
   trans-4-hydroxy-L-proline + Flavin adenine dinucleotide oxidized ⇌ L-1-Pyrroline-3-hydroxy-5-carboxylate + Flavin adenine dinucleotide reduced + proton  (cytosol)
   Genes: SW1_RS09785

Genes: 1156998.3.2237_19_1.peg, 1156998.3.2238_7.peg, SW1_RS09055, SW1_RS05120, SW1_RS09050, SW1_RS05125, SW1_RS11160, SW1_RS14155, SW1_RS16510, SW1_RS14140, SW1_RS06860, SW1_RS10800, SW1_RS14815, SW1_RS09015, SW1_RS10695, 1156998.3.2167.peg, SW1_RS15190, 1156998.3.1410_17.peg, SW1_RS08555, SW1_RS09785, SW1_RS12455, SW1_RS12460, SW1_RS12465, SW1_RS12470, SW1_RS12485, SW1_RS12480, SW1_RS12475